Benzoxazinoid biosynthesis in Xenorhabdus bovienii (strain SS-2004)
Subsystem of Path2Models BMID000000141871, a genome-scale metabolic model of Xenorhabdus bovienii (strain SS-2004). It holds 1 reaction and 3 genes.
The model assigns no subsystems; reactions are grouped by the KEGG pathway of their KEGG reaction, so a group may be only a fragment of its pathway. Arrows are two-way because the pipeline did not curate directions.

- indole + D-glyceraldehyde 3-phosphate ⇌ (1S,2R)-1-C-(indol-3-yl)glycerol 3-phosphate(2-) in the intracellular. (1S,2R)-1-C-(indol-3-yl)glycerol 3-phosphate D-glyceraldehyde-3-phosphate-lyase (EC 4.1.2.8, 4.2.1.20), encoded by XBJ1_2274 or MetaCyc_GHLH_2260_MONOMER or MetaCyc_GHLH_2261_MONOMER. KEGG R02340.